Biosynthesis of cofactors - Pseudoxanthomonas mexicana (part 1 of 2)
KEGG pathway pmex01240
Organism: Pseudoxanthomonas mexicana (Prokaryotes > Bacteria > other Gammaproteobacteria > Pseudoxanthomonas)
Genes are placed on KEGG's reference pathway by orthology. The organism may not use every step.
Class: Pathway map

[Heme biosynthesis, plants and bacteria, glutamate => heme (module M00121, complete in this genome)]
1) L-Glutamate => L-Glutamyl-tRNA(Glu). tRNA(Glu) + L-Glutamate + ATP <=> L-Glutamyl-tRNA(Glu) + Diphosphate + AMP (R05578, EC 6.1.1.17). Catalysed by glutamyl-tRNA synthetase: gltX (H4W19_18325).
2) L-Glutamyl-tRNA(Glu) => (S)-4-Amino-5-oxopentanoate. L-Glutamyl-tRNA(Glu) + NADPH + H+ <=> (S)-4-Amino-5-oxopentanoate + tRNA(Glu) + NADP+ (R04109, EC 1.2.1.70). Catalysed by glutamyl-tRNA reductase: H4W19_17825.
3) (S)-4-Amino-5-oxopentanoate => 5-Aminolevulinate. 5-Aminolevulinate <=> (S)-4-Amino-5-oxopentanoate (R02272, EC 5.4.3.8). Catalysed by glutamate-1-semialdehyde 2,1-aminomutase: hemL (H4W19_10310).
4) 5-Aminolevulinate => Porphobilinogen. 2 5-Aminolevulinate <=> Porphobilinogen + 2 H2O (R00036, EC 4.2.1.24). Catalysed by porphobilinogen synthase: hemB (H4W19_12075).
5) Porphobilinogen => Hydroxymethylbilane. 4 Porphobilinogen + H2O <=> Hydroxymethylbilane + 4 Ammonia (R00084, EC 2.5.1.61). Catalysed by hydroxymethylbilane synthase: hemC (H4W19_15405).
6) Hydroxymethylbilane => Uroporphyrinogen III. Hydroxymethylbilane <=> Uroporphyrinogen III + H2O (R03165, EC 4.2.1.75). Catalysed by uroporphyrinogen-III synthase: H4W19_13775.
7) Uroporphyrinogen III => Coproporphyrinogen III. Uroporphyrinogen III <=> Coproporphyrinogen III + 4 CO2 (R03197, EC 4.1.1.37). Catalysed by uroporphyrinogen decarboxylase: H4W19_09115.
8) Coproporphyrinogen III => Protoporphyrinogen IX. Coproporphyrinogen III + Oxygen <=> Protoporphyrinogen IX + 2 CO2 + 2 H2O (R03220, EC 1.3.3.3). Catalysed by coproporphyrinogen III oxidase: hemF (H4W19_12010). Alternatively: Coproporphyrinogen III + 2 S-Adenosyl-L-methionine <=> Protoporphyrinogen IX + 2 CO2 + 2 L-Methionine + 2 5'-Deoxyadenosine (R06895, EC 1.3.98.3). Catalysed by oxygen-independent coproporphyrinogen III oxidase: hemN (H4W19_03765), hemN (H4W19_11170).
9) Protoporphyrinogen IX => Protoporphyrin. Protoporphyrinogen IX + 3 Acceptor <=> Protoporphyrin + 3 Reduced acceptor (R12605, EC 1.3.99.-). Catalysed by protoporphyrinogen IX oxidase: H4W19_00445.
10) Protoporphyrin => Heme. Protoporphyrin + Fe2+ <=> Heme + 2 H+ (R00310, EC 4.98.1.1). Catalysed by protoporphyrin/coproporphyrin ferrochelatase: hemH (H4W19_12395).

[Riboflavin biosynthesis, plants and bacteria, GTP => riboflavin/FMN/FAD (module M00125, complete in this genome)]
1) GTP => 2,5-Diamino-6-(5-phospho-D-ribosylamino)pyrimidin-4(3H)-one. GTP + 4 H2O <=> Formate + 2,5-Diamino-6-(5-phospho-D-ribosylamino)pyrimidin-4(3H)-one + 2 Orthophosphate (R00425, EC 3.5.4.25). Catalysed by 3,4-dihydroxy 2-butanone 4-phosphate synthase / GTP cyclohydrolase II: ribB (H4W19_09525).
2) 2,5-Diamino-6-(5-phospho-D-ribosylamino)pyrimidin-4(3H)-one => 5-Amino-6-(5'-phosphoribosylamino)uracil. 2,5-Diamino-6-(5-phospho-D-ribosylamino)pyrimidin-4(3H)-one + H2O <=> 5-Amino-6-(5'-phosphoribosylamino)uracil + Ammonia (R03459, EC 3.5.4.26). Catalysed by diaminohydroxyphosphoribosylaminopyrimidine deaminase / 5-amino-6-(5-phosphoribosylamino)uracil reductase: ribD (H4W19_09540).
3) 5-Amino-6-(5'-phosphoribosylamino)uracil => 5-Amino-6-(5'-phospho-D-ribitylamino)uracil. 5-Amino-6-(5'-phospho-D-ribitylamino)uracil + NADP+ <=> 5-Amino-6-(5'-phosphoribosylamino)uracil + NADPH + H+ (R03458, EC 1.1.1.193). Catalysed by diaminohydroxyphosphoribosylaminopyrimidine deaminase / 5-amino-6-(5-phosphoribosylamino)uracil reductase: ribD.
4) 5-Amino-6-(5'-phospho-D-ribitylamino)uracil => 5-Amino-6-(1-D-ribitylamino)uracil. 5-Amino-6-(5'-phospho-D-ribitylamino)uracil + H2O <=> 5-Amino-6-(1-D-ribitylamino)uracil + Orthophosphate (R07280, EC 3.1.3.104). Catalysed by FMN hydrolase / 5-amino-6-(5-phospho-D-ribitylamino)uracil phosphatase: H4W19_10785.
5) New starting compound: D-Ribulose 5-phosphate => L-3,4-Dihydroxybutan-2-one 4-phosphate. D-Ribulose 5-phosphate <=> L-3,4-Dihydroxybutan-2-one 4-phosphate + Formate (R07281, EC 4.1.99.12). Catalysed by 3,4-dihydroxy 2-butanone 4-phosphate synthase / GTP cyclohydrolase II: ribB.
6) 5-Amino-6-(1-D-ribitylamino)uracil + L-3,4-Dihydroxybutan-2-one 4-phosphate => 6,7-Dimethyl-8-(D-ribityl)lumazine. 5-Amino-6-(1-D-ribitylamino)uracil + L-3,4-Dihydroxybutan-2-one 4-phosphate <=> 6,7-Dimethyl-8-(D-ribityl)lumazine + 2 H2O + Orthophosphate (R04457, EC 2.5.1.78). Catalysed by 6,7-dimethyl-8-ribityllumazine synthase: H4W19_09520.
7) 6,7-Dimethyl-8-(D-ribityl)lumazine => Riboflavin. 2 6,7-Dimethyl-8-(D-ribityl)lumazine <=> Riboflavin + 5-Amino-6-(1-D-ribitylamino)uracil (R00066, EC 2.5.1.9). Catalysed by riboflavin synthase: H4W19_09530.
8) Riboflavin => FMN. ATP + Riboflavin <=> ADP + FMN (R00549, EC 2.7.1.26). Catalysed by riboflavin kinase / FMN adenylyltransferase: H4W19_07525.
9) FMN => FAD. ATP + FMN <=> Diphosphate + FAD (R00161, EC 2.7.7.2). Catalysed by riboflavin kinase / FMN adenylyltransferase: H4W19_07525.

[NAD biosynthesis, tryptophan => quinolinate => NAD (module M00912, complete in this genome)]
1) L-Tryptophan => L-Formylkynurenine. L-Tryptophan + Oxygen <=> L-Formylkynurenine (R00678, EC 1.13.11.11). Catalysed by tryptophan 2,3-dioxygenase: H4W19_16105.
2) L-Formylkynurenine => L-Kynurenine. L-Formylkynurenine + H2O <=> Formate + L-Kynurenine (R01959, EC 3.5.1.9). Catalysed by arylformamidase: H4W19_13550.
3) L-Kynurenine => 3-Hydroxy-L-kynurenine. L-Kynurenine + Oxygen + NADPH + H+ <=> 3-Hydroxy-L-kynurenine + NADP+ + H2O (R01960, EC 1.14.13.9). Catalysed by kynurenine 3-monooxygenase: H4W19_03300.
4) 3-Hydroxy-L-kynurenine => 3-Hydroxyanthranilate. 3-Hydroxy-L-kynurenine + H2O <=> 3-Hydroxyanthranilate + L-Alanine (R02668, EC 3.7.1.3). Catalysed by kynureninase: kynU (H4W19_03305).
5) 3-Hydroxyanthranilate => 2-Amino-3-carboxymuconate semialdehyde. 3-Hydroxyanthranilate + Oxygen <=> 2-Amino-3-carboxymuconate semialdehyde (R02665, EC 1.13.11.6). Catalysed by 3-hydroxyanthranilate 3,4-dioxygenase: H4W19_03325.
6) 2-Amino-3-carboxymuconate semialdehyde => Quinolinate. Quinolinate + H2O <=> 2-Amino-3-carboxymuconate semialdehyde (R04293). Non-enzymatic.
7) Quinolinate => Nicotinate D-ribonucleotide. Nicotinate D-ribonucleotide + Diphosphate + CO2 <=> Quinolinate + 5-Phospho-alpha-D-ribose 1-diphosphate (R03348, EC 2.4.2.19). Catalysed by nicotinate-nucleotide pyrophosphorylase (carboxylating): nadC (H4W19_08445).
8) Nicotinate D-ribonucleotide => Deamino-NAD+. ATP + Nicotinate D-ribonucleotide <=> Diphosphate + Deamino-NAD+ (R03005, EC 2.7.7.18). Catalysed by nicotinate-nucleotide adenylyltransferase: nadD (H4W19_07945).
9) Deamino-NAD+ => NAD+. ATP + Deamino-NAD+ + Ammonia <=> AMP + Diphosphate + NAD+ (R00189, EC 6.3.1.5). Catalysed by NAD+ synthase: nadE (H4W19_07300). Alternatively: ATP + Deamino-NAD+ + L-Glutamine + H2O <=> AMP + Diphosphate + NAD+ + L-Glutamate (R00257, EC 6.3.5.1). Catalysed by NAD+ synthase (glutamine-hydrolysing): H4W19_16995.

[Siroheme biosynthesis, glutamyl-tRNA => siroheme (module M00846, complete in this genome)]
1) L-Glutamyl-tRNA(Glu) => (S)-4-Amino-5-oxopentanoate. Reaction R04109 (H4W19_17825), as in step 2 of module M00121.
2) (S)-4-Amino-5-oxopentanoate => 5-Aminolevulinate. Reaction R02272 (hemL), as in step 3 of module M00121.
3) 5-Aminolevulinate => Porphobilinogen. Reaction R00036 (hemB), as in step 4 of module M00121.
4) Porphobilinogen => Hydroxymethylbilane. Reaction R00084 (hemC), as in step 5 of module M00121.
5) Hydroxymethylbilane => Uroporphyrinogen III. Reaction R03165 (H4W19_13775), as in step 6 of module M00121.
6) Uroporphyrinogen III => Precorrin 2. 2 S-Adenosyl-L-methionine + Uroporphyrinogen III <=> 2 S-Adenosyl-L-homocysteine + Precorrin 2 (R03194, EC 2.1.1.107). Catalysed by uroporphyrin-III C-methyltransferase / precorrin-2 dehydrogenase / sirohydrochlorin ferrochelatase: cobA (H4W19_09695); uroporphyrin-III C-methyltransferase: H4W19_13770.
7) Precorrin 2 => Sirohydrochlorin. Precorrin 2 + NAD+ <=> Sirohydrochlorin + NADH + H+ (R03947, EC 1.3.1.76). Catalysed by uroporphyrin-III C-methyltransferase / precorrin-2 dehydrogenase / sirohydrochlorin ferrochelatase: cobA.
8) Sirohydrochlorin => Siroheme. Siroheme + 2 H+ <=> Fe2+ + Sirohydrochlorin (R02864, EC 4.99.1.4). Catalysed by uroporphyrin-III C-methyltransferase / precorrin-2 dehydrogenase / sirohydrochlorin ferrochelatase: cobA.

[Tetrahydrofolate biosynthesis, GTP => THF (module M00126, complete in this genome)]
1) GTP => Formamidopyrimidine nucleoside triphosphate. GTP + H2O <=> Formamidopyrimidine nucleoside triphosphate (R00428, EC 3.5.4.16). Catalysed by GTP cyclohydrolase IA: folE (H4W19_13455); GTP cyclohydrolase IB: H4W19_02385.
2) Formamidopyrimidine nucleoside triphosphate => 2,5-Diaminopyrimidine nucleoside triphosphate. Formamidopyrimidine nucleoside triphosphate + H2O <=> 2,5-Diaminopyrimidine nucleoside triphosphate + Formate (R05046, EC 3.5.4.16). Catalysed by GTP cyclohydrolase IA: folE; GTP cyclohydrolase IB: H4W19_02385.
3) 2,5-Diaminopyrimidine nucleoside triphosphate <=> 2,5-Diamino-6-(5'-triphosphoryl-3',4'-trihydroxy-2'-oxopentyl)-amino-4-oxopyrimidine (R05048, EC 3.5.4.16). Catalysed by GTP cyclohydrolase IA: folE; GTP cyclohydrolase IB: H4W19_02385.
4) 2,5-Diamino-6-(5'-triphosphoryl-3',4'-trihydroxy-2'-oxopentyl)-amino-4-oxopyrimidine => 7,8-Dihydroneopterin 3'-triphosphate. 7,8-Dihydroneopterin 3'-triphosphate + H2O <=> 2,5-Diamino-6-(5'-triphosphoryl-3',4'-trihydroxy-2'-oxopentyl)-amino-4-oxopyrimidine (R04639, EC 3.5.4.16). Catalysed by GTP cyclohydrolase IA: folE; GTP cyclohydrolase IB: H4W19_02385.
5) 7,8-Dihydroneopterin 3'-triphosphate => Dihydroneopterin phosphate. Reaction R04638. No gene is listed for this step.
6) Dihydroneopterin phosphate => 7,8-Dihydroneopterin. Reaction R04621. No gene is listed for this step.
- Alternative to steps 5-6: 7,8-Dihydroneopterin 3'-triphosphate => 7,8-Dihydroneopterin. 7,8-Dihydroneopterin 3'-triphosphate + 3 H2O <=> 7,8-Dihydroneopterin + 3 Orthophosphate (R04620, EC 3.1.3.1). Catalysed by alkaline phosphatase: H4W19_00450; alkaline phosphatase D: H4W19_00070.
7) 7,8-Dihydroneopterin => 6-(Hydroxymethyl)-7,8-dihydropterin. 7,8-Dihydroneopterin <=> Glycolaldehyde + 6-(Hydroxymethyl)-7,8-dihydropterin (R03504, EC 4.1.2.25). Catalysed by 7,8-dihydroneopterin aldolase/epimerase/oxygenase: folB (H4W19_14135).
8) 6-(Hydroxymethyl)-7,8-dihydropterin => 6-Hydroxymethyl-7,8-dihydropterin diphosphate. ATP + 6-(Hydroxymethyl)-7,8-dihydropterin <=> AMP + 6-Hydroxymethyl-7,8-dihydropterin diphosphate (R03503, EC 2.7.6.3). Catalysed by 2-amino-4-hydroxy-6-hydroxymethyldihydropteridine diphosphokinase: folK (H4W19_07020), folK (H4W19_14140).
9) From the product of step 7: 6-(Hydroxymethyl)-7,8-dihydropterin => Dihydropteroate. 6-(Hydroxymethyl)-7,8-dihydropterin + 4-Aminobenzoate <=> Dihydropteroate + H2O (R03066, EC 2.5.1.15). Catalysed by dihydropteroate synthase: folP (H4W19_00620).
10) From the product of step 8: 6-Hydroxymethyl-7,8-dihydropterin diphosphate => Dihydropteroate. 6-Hydroxymethyl-7,8-dihydropterin diphosphate + 4-Aminobenzoate <=> Diphosphate + Dihydropteroate (R03067, EC 2.5.1.15). Catalysed by dihydropteroate synthase: folP.
11) Dihydropteroate => Dihydrofolate. ATP + Dihydropteroate + L-Glutamate <=> ADP + Orthophosphate + Dihydrofolate (R02237, EC 6.3.2.12, 6.3.2.17). Catalysed by dihydrofolate synthase / folylpolyglutamate synthase: folC (H4W19_18295).
12) Dihydrofolate <=> Tetrahydrofolate. Tetrahydrofolate + NAD+ <=> Dihydrofolate + NADH + H+ (R00936, EC 1.5.1.3). Catalysed by dihydrofolate reductase: H4W19_17455. Alternatively: Tetrahydrofolate + NADP+ <=> Dihydrofolate + NADPH + H+ (R00939, EC 1.5.1.3). Catalysed by dihydrofolate reductase: H4W19_17455.

[NAD biosynthesis, aspartate => quinolinate => NAD (module M00115, complete in this genome)]
1) L-Aspartate => Iminoaspartate. L-Aspartate + Oxygen <=> Iminoaspartate + Hydrogen peroxide (R00481, EC 1.4.3.16). Catalysed by L-aspartate oxidase: H4W19_03920.
2) Iminoaspartate => Quinolinate. Quinolinate + 2 H2O + Orthophosphate <=> Iminoaspartate + Glycerone phosphate (R04292, EC 2.5.1.72). Catalysed by quinolinate synthase: nadA (H4W19_03925).
3) Quinolinate => Nicotinate D-ribonucleotide. Reaction R03348 (nadC), as in step 7 of module M00912.
4) Nicotinate D-ribonucleotide => Deamino-NAD+. Reaction R03005 (nadD), as in step 8 of module M00912.
5) Deamino-NAD+ => NAD+. Reaction R00189 (nadE), as in step 9 of module M00912. Alternatively: Reaction R00257 (H4W19_16995), as in step 9 of module M00912.

[Pyrimidine ribonucleotide biosynthesis, UMP => UDP/UTP,CDP/CTP (module M00052, complete in this genome)]
1) UMP <=> UDP. ATP + UMP <=> ADP + UDP (R00158, EC 2.7.4.22). Catalysed by uridylate kinase: H4W19_07780.
2) UDP <=> UTP. ATP + UDP <=> ADP + UTP (R00156, EC 2.7.4.6). Catalysed by nucleoside-diphosphate kinase: ndk (H4W19_04925).
3) UTP => CTP. ATP + UTP + Ammonia <=> ADP + Orthophosphate + CTP (R00571, EC 6.3.4.2). Catalysed by CTP synthase: H4W19_00525. Alternatively: ATP + UTP + L-Glutamine + H2O <=> ADP + Orthophosphate + CTP + L-Glutamate (R00573, EC 6.3.4.2). Catalysed by CTP synthase: H4W19_00525.
4) CTP <=> CDP. ATP + CDP <=> ADP + CTP (R00570, EC 2.7.4.6). Catalysed by nucleoside-diphosphate kinase: ndk.

[Pantothenate biosynthesis, valine/L-aspartate => pantothenate (module M00119, complete in this genome)]
1) L-Valine <=> 3-Methyl-2-oxobutanoic acid. L-Valine + 2-Oxoglutarate <=> 3-Methyl-2-oxobutanoic acid + L-Glutamate (R01214, EC 2.6.1.42). Catalysed by branched-chain amino acid aminotransferase: H4W19_17690.
2) 3-Methyl-2-oxobutanoic acid => 2-Dehydropantoate. 5,10-Methylenetetrahydrofolate + 3-Methyl-2-oxobutanoic acid + H2O <=> Tetrahydrofolate + 2-Dehydropantoate (R01226, EC 2.1.2.11). Catalysed by 3-methyl-2-oxobutanoate hydroxymethyltransferase: panB (H4W19_07015).
3) 2-Dehydropantoate => (R)-Pantoate. (R)-Pantoate + NADP+ <=> 2-Dehydropantoate + NADPH + H+ (R02472, EC 1.1.1.169). Catalysed by 2-dehydropantoate 2-reductase: panE (H4W19_13075).
4) New starting compound: L-Aspartate => beta-Alanine. L-Aspartate <=> beta-Alanine + CO2 (R00489, EC 4.1.1.11). Catalysed by aspartate 1-decarboxylase: H4W19_07005.
5) (R)-Pantoate + beta-Alanine => Pantothenate. ATP + (R)-Pantoate + beta-Alanine <=> AMP + Diphosphate + Pantothenate (R02473, EC 6.3.2.1). Catalysed by pantoate--beta-alanine ligase: H4W19_07010.

[Coenzyme A biosynthesis, pantothenate => CoA (module M00120, complete in this genome)]
1) Pantothenate => D-4'-Phosphopantothenate. ATP + Pantothenate <=> ADP + D-4'-Phosphopantothenate (R03018, EC 2.7.1.33). Catalysed by type III pantothenate kinase: H4W19_16010.
2) D-4'-Phosphopantothenate => (R)-4'-Phosphopantothenoyl-L-cysteine. CTP + D-4'-Phosphopantothenate + L-Cysteine <=> CMP + Diphosphate + (R)-4'-Phosphopantothenoyl-L-cysteine (R04231, EC 6.3.2.5). Catalysed by phosphopantothenoylcysteine decarboxylase / phosphopantothenate---cysteine ligase: coaBC (H4W19_14955).
3) (R)-4'-Phosphopantothenoyl-L-cysteine => Pantetheine 4'-phosphate. (R)-4'-Phosphopantothenoyl-L-cysteine <=> Pantetheine 4'-phosphate + CO2 (R03269, EC 4.1.1.36). Catalysed by phosphopantothenoylcysteine decarboxylase / phosphopantothenate---cysteine ligase: coaBC.
4) Pantetheine 4'-phosphate => Dephospho-CoA. ATP + Pantetheine 4'-phosphate <=> Diphosphate + Dephospho-CoA (R03035, EC 2.7.7.3). Catalysed by pantetheine-phosphate adenylyltransferase: coaD (H4W19_08175).
5) Dephospho-CoA => CoA. ATP + Dephospho-CoA <=> ADP + CoA (R00130, EC 2.7.1.24). Catalysed by dephospho-CoA kinase: H4W19_09350.

[Biotin biosynthesis, pimeloyl-ACP/CoA => biotin (module M00123, complete in this genome)]
1) Pimeloyl-[acyl-carrier protein] => 8-Amino-7-oxononanoate. Pimeloyl-[acyl-carrier protein] + L-Alanine <=> 8-Amino-7-oxononanoate + Acyl-carrier protein + CO2 (R10124, EC 2.3.1.47). Catalysed by 8-amino-7-oxononanoate synthase: bioF (H4W19_12505).
2) New starting compound: Pimeloyl-CoA => 8-Amino-7-oxononanoate. Pimeloyl-CoA + L-Alanine <=> 8-Amino-7-oxononanoate + CoA + CO2 (R03210, EC 2.3.1.47). Catalysed by 8-amino-7-oxononanoate synthase: bioF.
3) 8-Amino-7-oxononanoate => 7,8-Diaminononanoate. S-Adenosyl-L-methionine + 8-Amino-7-oxononanoate <=> S-Adenosyl-4-methylthio-2-oxobutanoate + 7,8-Diaminononanoate (R03231, EC 2.6.1.62). Catalysed by adenosylmethionine---8-amino-7-oxononanoate aminotransferase: H4W19_17335.
4) 7,8-Diaminononanoate => Dethiobiotin. ATP + 7,8-Diaminononanoate + CO2 <=> ADP + Orthophosphate + Dethiobiotin (R03182, EC 6.3.3.3). Catalysed by dethiobiotin synthetase: bioD (H4W19_11415).
5) Dethiobiotin => Biotin. Dethiobiotin + Sulfur donor + 2 S-Adenosyl-L-methionine + 2 e- + 2 H+ <=> Biotin + 2 L-Methionine + 2 5'-Deoxyadenosine (R01078, EC 2.8.1.6). Catalysed by biotin synthase: bioB (H4W19_12510).

[Molybdenum cofactor biosynthesis, GTP => molybdenum cofactor (module M00880, complete in this genome)]
1) GTP => (8S)-3',8-Cyclo-7,8-dihydroguanosine 5'-triphosphate. GTP + S-Adenosyl-L-methionine + Reduced acceptor <=> (8S)-3',8-Cyclo-7,8-dihydroguanosine 5'-triphosphate + 5'-Deoxyadenosine + L-Methionine + Acceptor (R09394, EC 4.1.99.22). Catalysed by GTP 3',8-cyclase: moaA (H4W19_01455).
2) (8S)-3',8-Cyclo-7,8-dihydroguanosine 5'-triphosphate => Precursor Z. (8S)-3',8-Cyclo-7,8-dihydroguanosine 5'-triphosphate + H2O <=> Precursor Z + Diphosphate (R11372, EC 4.6.1.17). Catalysed by cyclic pyranopterin monophosphate synthase: moaC (H4W19_01460).
3) Precursor Z => Molybdopterin. Precursor Z + 2 Thiocarboxy-[sulfur-carrier protein] <=> Molybdopterin + 2 Sulfur-carrier protein (R09395, EC 2.8.1.12). Catalysed by molybdopterin synthase catalytic subunit: H4W19_01470.
4) Molybdopterin => Adenylated molybdopterin. ATP + Molybdopterin <=> Diphosphate + Adenylated molybdopterin (R09726, EC 2.7.7.75). Catalysed by molybdopterin adenylyltransferase: moaB (H4W19_17810).
5) Adenylated molybdopterin => Molybdoenzyme molybdenum cofactor. Adenylated molybdopterin + Molybdate <=> Molybdoenzyme molybdenum cofactor + AMP + H2O (R09735, EC 2.10.1.1). Catalysed by molybdopterin molybdotransferase: H4W19_04890, H4W19_11165.

[Adenine ribonucleotide biosynthesis, IMP => ADP,ATP (module M00049, complete in this genome)]
1) IMP => N6-(1,2-Dicarboxyethyl)-AMP. GTP + IMP + L-Aspartate <=> GDP + Orthophosphate + N6-(1,2-Dicarboxyethyl)-AMP (R01135, EC 6.3.4.4). Catalysed by adenylosuccinate synthase: H4W19_00660, H4W19_01580.
2) N6-(1,2-Dicarboxyethyl)-AMP => AMP. N6-(1,2-Dicarboxyethyl)-AMP <=> Fumarate + AMP (R01083, EC 4.3.2.2). Catalysed by adenylosuccinate lyase: purB (H4W19_03115).
3) AMP => ADP. ATP + AMP <=> 2 ADP (R00127, EC 2.7.4.3). Catalysed by adenylate kinase: H4W19_10385.
4) ADP => ATP. ATP + NDP <=> ADP + Nucleoside triphosphate (R00331, EC 2.7.4.6). Catalysed by nucleoside-diphosphate kinase: ndk.

[Lipoic acid biosynthesis, plants and bacteria, octanoyl-ACP => dihydrolipoyl-E2/H (module M00881, complete in this genome)]
1) Octanoyl-[acp] => [Lipoyl-carrier protein E2]-N6-octanoyl-L-lysine. Octanoyl-[acp] + Lipoyl-carrier protein E2 <=> [Lipoyl-carrier protein E2]-N6-octanoyl-L-lysine + Acyl-carrier protein (R12427, EC 2.3.1.181). Catalysed by lipoyl(octanoyl) transferase: lipB (H4W19_15595).
2) [Lipoyl-carrier protein E2]-N6-octanoyl-L-lysine => Enzyme N6-(dihydrolipoyl)lysine. [Lipoyl-carrier protein E2]-N6-octanoyl-L-lysine + [Fe-S] cluster scaffold protein carrying a [4Fe-4S]2+ cluster + 2 S-Adenosyl-L-methionine + 2 Reduced [2Fe-2S] ferredoxin + 8 H+ <=> Enzyme N6-(dihydrolipoyl)lysine + [Fe-S] cluster scaffold protein + 2 Hydrogen sulfide + 4 Fe2+ + 2 L-Methionine + 2 5'-Deoxyadenosine + 2 Oxidized [2Fe-2S] ferredoxin (R12423, EC 2.8.1.8). Catalysed by lipoyl synthase: lipA (H4W19_10885).
3) From the substrate of step 1: Octanoyl-[acp] => [Glycine cleavage system H]-N6-octanoyl-L-lysine. Octanoyl-[acp] + Glycine cleavage system H <=> [Glycine cleavage system H]-N6-octanoyl-L-lysine + Acyl-carrier protein (R12428, EC 2.3.1.181). Catalysed by lipoyl(octanoyl) transferase: lipB.
4) [Glycine cleavage system H]-N6-octanoyl-L-lysine => Dihydrolipoylprotein. [Glycine cleavage system H]-N6-octanoyl-L-lysine + [Fe-S] cluster scaffold protein carrying a [4Fe-4S]2+ cluster + 2 S-Adenosyl-L-methionine + 2 Reduced [2Fe-2S] ferredoxin + 8 H+ <=> Dihydrolipoylprotein + [Fe-S] cluster scaffold protein + 2 Hydrogen sulfide + 4 Fe2+ + 2 L-Methionine + 2 5'-Deoxyadenosine + 2 Oxidized [2Fe-2S] ferredoxin (R12424, EC 2.8.1.8). Catalysed by lipoyl synthase: lipA.

[Glutathione biosynthesis, glutamate => glutathione (module M00118, complete in this genome)]
1) L-Glutamate => gamma-L-Glutamyl-L-cysteine. ATP + L-Glutamate + L-Cysteine <=> ADP + Orthophosphate + gamma-L-Glutamyl-L-cysteine (R00894, EC 6.3.2.2). Catalysed by glutamate---cysteine ligase: H4W19_14320.
2) gamma-L-Glutamyl-L-cysteine => Glutathione. ATP + gamma-L-Glutamyl-L-cysteine + Glycine <=> ADP + Orthophosphate + Glutathione (R00497, EC 6.3.2.3). Catalysed by glutathione synthase: gshB (H4W19_17295).

[Ubiquinone biosynthesis, prokaryotes, chorismate (+ polyprenyl-PP) => ubiquinol (module M00117, partly present)]
1) Chorismate <=> 4-Hydroxybenzoate. 4-Hydroxybenzoate + Pyruvate <=> Chorismate (R01302, EC 4.1.3.40). Catalysed by chorismate lyase / 3-hydroxybenzoate synthase: H4W19_12065.
